KBase model GCF_000014425.1: Oxidative Phosphorylation
Organism: Lactobacillus gasseri ATCC 33323 = JCM 1131
6 reactions and 7 genes.
The model file names no subsystems; reactions are grouped by the subsystem or pathway that their identifiers have in BiGG, VMH, KEGG or MetaCyc, so a group may be only a fragment of its pathway.

1. hydrogenase (ubiquinone-8: 2 protons) (rxn10118_c0), EC 1.18.99.1
   2 H+ [cytosol] + H2 [cytosol] + Ubiquinone-8 [cytosol] -> 2 H+ [extracellular space] + Ubiquinol-8 [cytosol]
   Genes: LGAS_RS09055

2. quinone reductase (rxn08976_c0), EC 1.6.5.2, 1.6.5.3
   NADH + H+ + 2-Demethylmenaquinone 8 -> NAD + 2-Demethylmenaquinol 8  (cytosol)
   Genes: LGAS_RS05270

3. lactate oxidation (rxn08792_c0), EC 1.1.2.3
   L-Lactate + Ubiquinone-8 -> Pyruvate + Ubiquinol-8  (cytosol)
   Genes: LGAS_RS09170 and LGAS_RS01315 and LGAS_RS07575 and LGAS_RS04175

4. NADH dehydrogenase (menaquinone-8 & 0 protons) (rxn08971_c0), EC 1.6.5.3
   NADH + H+ + Menaquinone 8 -> NAD + Menaquinol 8  (cytosol)
   Genes: LGAS_RS05270

5. cytochrome oxidase bd (menaquinol-8: 2 protons) (rxn10806_c0)
   0.5 O2 [cytosol] + 2 H+ [cytosol] + Menaquinol 8 [cytosol] -> H2O [cytosol] + 2 H+ [extracellular space] + Menaquinone 8 [cytosol]
   Genes: LGAS_RS09055 or cydB

6. L-Lactate dehydrogenase (menaquinone) (rxn08793_c0), EC 1.1.2.3
   L-Lactate + Menaquinone 8 -> Pyruvate + Menaquinol 8  (cytosol)
   Genes: LGAS_RS09170 and LGAS_RS01315 and LGAS_RS07575 and LGAS_RS04175